Pathway: Cationic antimicrobial peptide (CAMP) resistance - Brucella sp. BO3
KEGG pathway brub01503
Organism: Brucella sp. BO3 (Prokaryotes > Bacteria > Alphaproteobacteria > Brucella)
Projected from a reference pathway through KEGG orthologs, so not all of it need apply to this organism.
Only part of this genome's gene assignments is listed here.
Class: Human Diseases > Drug resistance: antimicrobial

Cationic antimicrobial peptides (CAMPs) play an important role in host defense against microbial infection and are key components of the innate immune response. These are found among all classes of life ranging from prokaryotes to humans. In addition to the natural peptides, thousands of synthetic variants have been produced. CAMPs weaken the integrity of the bacterial inner and outer membranes and subsequently kill bacterial cells. On the other hand, bacteria have developed a number of mechanisms against CAMPs. These resistance mechanisms include decreased affinity to CAMPs by substitution of anionic cell surface constituents with cationic molecules; biosynthesis and crosslinking of cell envelope components; external trapping mechanisms that bind or neutralize the CAMPs by direct secretion of proteins, or the release of CAMPs binding molecules from the host cell surface; membrane efflux pumps; and production of peptidases.

Interactions and regulation (reference wiring, genes placed by orthology)
- Key: -> activation, -| inhibition, => induced expression, =| repressed expression, --- binding, -+- dissociation, ..> indirect effect, -/- lost interaction, ... state change.
- bepD --- bepE/GRI33_04495 [acrB]
- the complex of bepD + bepE/GRI33_04495 [acrB] --- bepC
- lpxA -> KDO2-lipid A

Genes
- lpxA (GRI33_05280): UDP-N-acetylglucosamine acyltransferase [K00677; EC 2.3.1.129]
- bepD (GRI33_01485): multidrug efflux RND transporter periplasmic adaptor subunit BepD [K03585]
- bepC (GRI33_05145): outer membrane protein [K12340]
- mprF (GRI33_14160): phosphatidylglycerol lysyltransferase [K14205; EC 2.3.2.3]
- bepE (GRI33_01490): multidrug efflux RND transporter permease subunit BepE [K18138]
- GRI33_04495: MMPL family transporter [K18138]
